A KEGG organism pathway
Organism: Carnobacterium antarcticum (Prokaryotes > Bacteria > Bacilli > Carnobacterium) (part 1 of 2)
Derived from the reference map by orthology, which does not show that the pathway is active here.

Reaction sequence 1:
Step 1: GTP <=> 2,5-Diamino-6-(5-phospho-D-ribosylamino)pyrimidin-4(3H)-one. GTP + 4 H2O <=> Formate + 2,5-Diamino-6-(5-phospho-D-ribosylamino)pyrimidin-4(3H)-one + 2 Orthophosphate (R00425, EC 3.5.4.25). Catalysed by 3,4-dihydroxy 2-butanone 4-phosphate synthase / GTP cyclohydrolase II: NY10_2239.
Step 2: 2,5-Diamino-6-(5-phospho-D-ribosylamino)pyrimidin-4(3H)-one <=> 5-Amino-6-(5'-phosphoribosylamino)uracil. 2,5-Diamino-6-(5-phospho-D-ribosylamino)pyrimidin-4(3H)-one + H2O <=> 5-Amino-6-(5'-phosphoribosylamino)uracil + Ammonia (R03459, EC 3.5.4.26). Catalysed by diaminohydroxyphosphoribosylaminopyrimidine deaminase / 5-amino-6-(5-phosphoribosylamino)uracil reductase: NY10_2237.
Step 3: 5-Amino-6-(5'-phosphoribosylamino)uracil <=> 5-Amino-6-(5'-phospho-D-ribitylamino)uracil. 5-Amino-6-(5'-phospho-D-ribitylamino)uracil + NADP+ <=> 5-Amino-6-(5'-phosphoribosylamino)uracil + NADPH + H+ (R03458, EC 1.1.1.193). Catalysed by diaminohydroxyphosphoribosylaminopyrimidine deaminase / 5-amino-6-(5-phosphoribosylamino)uracil reductase: NY10_2237.
Step 4: 5-Amino-6-(5'-phospho-D-ribitylamino)uracil <=> 5-Amino-6-(1-D-ribitylamino)uracil. 5-Amino-6-(5'-phospho-D-ribitylamino)uracil + H2O <=> 5-Amino-6-(1-D-ribitylamino)uracil + Orthophosphate (R07280, EC 3.1.3.104). Catalysed by 5-amino-6-(5-phospho-D-ribitylamino)uracil phosphatase: NY10_353.
Step 5: New starting compound: D-Ribulose 5-phosphate <=> L-3,4-Dihydroxybutan-2-one 4-phosphate. D-Ribulose 5-phosphate <=> L-3,4-Dihydroxybutan-2-one 4-phosphate + Formate (R07281, EC 4.1.99.12). Catalysed by 3,4-dihydroxy 2-butanone 4-phosphate synthase / GTP cyclohydrolase II: NY10_2239.
Step 6: 5-Amino-6-(1-D-ribitylamino)uracil + L-3,4-Dihydroxybutan-2-one 4-phosphate <=> 6,7-Dimethyl-8-(D-ribityl)lumazine. 5-Amino-6-(1-D-ribitylamino)uracil + L-3,4-Dihydroxybutan-2-one 4-phosphate <=> 6,7-Dimethyl-8-(D-ribityl)lumazine + 2 H2O + Orthophosphate (R04457, EC 2.5.1.78). Catalysed by 6,7-dimethyl-8-ribityllumazine synthase: NY10_2240.
Step 7: 6,7-Dimethyl-8-(D-ribityl)lumazine <=> Riboflavin. 2 6,7-Dimethyl-8-(D-ribityl)lumazine <=> Riboflavin + 5-Amino-6-(1-D-ribitylamino)uracil (R00066, EC 2.5.1.9). Catalysed by riboflavin synthase: NY10_2238.
Step 8: Riboflavin <=> FMN. ATP + Riboflavin <=> ADP + FMN (R00549, EC 2.7.1.26). Catalysed by riboflavin kinase / FMN adenylyltransferase: NY10_547.
Step 9: FMN <=> FAD. ATP + FMN <=> Diphosphate + FAD (R00161, EC 2.7.7.2). Catalysed by riboflavin kinase / FMN adenylyltransferase: NY10_547.

Reaction sequence 2:
Step 1: L-Aspartate <=> 4-Phospho-L-aspartate. ATP + L-Aspartate <=> ADP + 4-Phospho-L-aspartate (R00480, EC 2.7.2.4). Catalysed by aspartate kinase: NY10_1122.
Step 2: 4-Phospho-L-aspartate <=> L-Aspartate 4-semialdehyde. L-Aspartate 4-semialdehyde + Orthophosphate + NADP+ <=> 4-Phospho-L-aspartate + NADPH + H+ (R02291, EC 1.2.1.11). Catalysed by aspartate-semialdehyde dehydrogenase: NY10_288.
Step 3: L-Aspartate 4-semialdehyde <=> L-Homoserine. L-Homoserine + NAD+ <=> L-Aspartate 4-semialdehyde + NADH + H+ (R01773, EC 1.1.1.3). Catalysed by homoserine dehydrogenase: NY10_72. Alternatively: L-Homoserine + NADP+ <=> L-Aspartate 4-semialdehyde + NADPH + H+ (R01775, EC 1.1.1.3). Catalysed by homoserine dehydrogenase: NY10_72.
Step 4: L-Homoserine <=> O-Phospho-L-homoserine. ATP + L-Homoserine <=> ADP + O-Phospho-L-homoserine (R01771, EC 2.7.1.39). Catalysed by homoserine kinase: NY10_74.
Step 5: O-Phospho-L-homoserine <=> L-Threonine. O-Phospho-L-homoserine + H2O <=> L-Threonine + Orthophosphate (R01466, EC 4.2.3.1). Catalysed by threonine synthase: NY10_73.

Reaction sequence 3:
Step 1: Dimethylallyl diphosphate + Isopentenyl diphosphate <=> Geranyl diphosphate. Dimethylallyl diphosphate + Isopentenyl diphosphate <=> Diphosphate + Geranyl diphosphate (R01658, EC 2.5.1.1). Catalysed by geranylgeranyl diphosphate synthase, type II: NY10_2362.
Step 2: Geranyl diphosphate + Isopentenyl diphosphate <=> trans,trans-Farnesyl diphosphate. Geranyl diphosphate + Isopentenyl diphosphate <=> Diphosphate + trans,trans-Farnesyl diphosphate (R02003, EC 2.5.1.10). Catalysed by geranylgeranyl diphosphate synthase, type II: NY10_2362.
Step 3: trans,trans-Farnesyl diphosphate + Isopentenyl diphosphate <=> Geranylgeranyl diphosphate. trans,trans-Farnesyl diphosphate + Isopentenyl diphosphate <=> Diphosphate + Geranylgeranyl diphosphate (R02061, EC 2.5.1.29). Catalysed by geranylgeranyl diphosphate synthase, type II: NY10_2362.

Reaction sequence 4:
Step 1: L-Serine <=> O-Acetyl-L-serine. L-Serine + Acetyl-CoA <=> O-Acetyl-L-serine + CoA (R00586, EC 2.3.1.30). Catalysed by serine O-acetyltransferase: NY10_1709.
Step 2: O-Acetyl-L-serine + Hydrogen sulfide <=> L-Cysteine. O-Acetyl-L-serine + Hydrogen sulfide <=> L-Cysteine + Acetate (R00897, EC 2.5.1.47). Catalysed by cysteine synthase: NY10_1407, NY10_1885.

Reaction sequence 5 (genes listed for only part of it):
Step 1: L-Aspartate <=> 4-Phospho-L-aspartate. Reaction R00480 (NY10_1122), as in step 1 of reaction sequence 2.
Step 2: 4-Phospho-L-aspartate <=> L-Aspartate 4-semialdehyde. Reaction R02291 (NY10_288), as in step 2 of reaction sequence 2.
Step 3: L-Aspartate 4-semialdehyde <=> (2S,4S)-4-Hydroxy-2,3,4,5-tetrahydrodipicolinate. L-Aspartate 4-semialdehyde + Pyruvate <=> (2S,4S)-4-Hydroxy-2,3,4,5-tetrahydrodipicolinate + H2O (R10147, EC 4.3.3.7). Catalysed by 4-hydroxy-tetrahydrodipicolinate synthase: NY10_289.
Step 4: (2S,4S)-4-Hydroxy-2,3,4,5-tetrahydrodipicolinate <=> 2,3,4,5-Tetrahydrodipicolinate. 2,3,4,5-Tetrahydrodipicolinate + NAD+ + H2O <=> (2S,4S)-4-Hydroxy-2,3,4,5-tetrahydrodipicolinate + NADH + H+ (R04198, EC 1.17.1.8). Catalysed by 4-hydroxy-tetrahydrodipicolinate reductase: NY10_385. Alternatively: 2,3,4,5-Tetrahydrodipicolinate + NADP+ + H2O <=> (2S,4S)-4-Hydroxy-2,3,4,5-tetrahydrodipicolinate + NADPH + H+ (R04199, EC 1.17.1.8). Catalysed by 4-hydroxy-tetrahydrodipicolinate reductase: NY10_385.
Step 5: 2,3,4,5-Tetrahydrodipicolinate <=> LL-2,6-Diaminoheptanedioate. Reaction R07613. No gene is listed for this step.
Step 6: LL-2,6-Diaminoheptanedioate <=> meso-2,6-Diaminoheptanedioate. Reaction R02735. No gene is listed for this step.
Step 7: meso-2,6-Diaminoheptanedioate <=> L-Lysine. meso-2,6-Diaminoheptanedioate <=> L-Lysine + CO2 (R00451, EC 4.1.1.20). Catalysed by diaminopimelate decarboxylase: NY10_367.

Reaction sequence 6 (genes listed for only part of it):
Step 1: Phosphoenolpyruvate + D-Erythrose 4-phosphate <=> 2-Dehydro-3-deoxy-D-arabino-heptonate 7-phosphate. Phosphoenolpyruvate + D-Erythrose 4-phosphate + H2O <=> 2-Dehydro-3-deoxy-D-arabino-heptonate 7-phosphate + Orthophosphate (R01826, EC 2.5.1.54). Catalysed by 3-deoxy-7-phosphoheptulonate synthase: NY10_500.
Step 2: 2-Dehydro-3-deoxy-D-arabino-heptonate 7-phosphate <=> 3-Dehydroquinate. 2-Dehydro-3-deoxy-D-arabino-heptonate 7-phosphate <=> 3-Dehydroquinate + Orthophosphate (R03083, EC 4.2.3.4). Catalysed by 3-dehydroquinate synthase: NY10_501.
Step 3: 3-Dehydroquinate <=> 3-Dehydroshikimate. 3-Dehydroquinate <=> 3-Dehydroshikimate + H2O (R03084, EC 4.2.1.10). Catalysed by 3-dehydroquinate dehydratase II: NY10_496.
Step 4: 3-Dehydroshikimate <=> Shikimate. Reaction R02413. No gene is listed for this step.
Step 5: Shikimate <=> Shikimate 3-phosphate. ATP + Shikimate <=> ADP + Shikimate 3-phosphate (R02412, EC 2.7.1.71). Catalysed by shikimate kinase: NY10_497.
Step 6: Shikimate 3-phosphate <=> 5-O-(1-Carboxyvinyl)-3-phosphoshikimate. Phosphoenolpyruvate + Shikimate 3-phosphate <=> Orthophosphate + 5-O-(1-Carboxyvinyl)-3-phosphoshikimate (R03460, EC 2.5.1.19). Catalysed by 3-phosphoshikimate 1-carboxyvinyltransferase: NY10_502.
Step 7: 5-O-(1-Carboxyvinyl)-3-phosphoshikimate <=> Chorismate. 5-O-(1-Carboxyvinyl)-3-phosphoshikimate <=> Chorismate + Orthophosphate (R01714, EC 4.2.3.5). Catalysed by chorismate synthase: NY10_503.

Reaction sequence 7 (genes listed for only part of it):
Step 1: Acetyl-CoA <=> Acetoacetyl-CoA. 2 Acetyl-CoA <=> CoA + Acetoacetyl-CoA (R00238, EC 2.3.1.9). Catalysed by acetyl-CoA C-acetyltransferase: NY10_1375, NY10_1486.
Step 2: Acetoacetyl-CoA + Acetyl-CoA <=> (S)-3-Hydroxy-3-methylglutaryl-CoA. (S)-3-Hydroxy-3-methylglutaryl-CoA + CoA <=> Acetyl-CoA + H2O + Acetoacetyl-CoA (R01978, EC 2.3.3.10). Catalysed by hydroxymethylglutaryl-CoA synthase: NY10_1374.
Step 3: (S)-3-Hydroxy-3-methylglutaryl-CoA <=> (R)-Mevalonate. Reaction R02082. No gene is listed for this step.
Step 4: (R)-Mevalonate <=> (R)-5-Phosphomevalonate. ATP + (R)-Mevalonate <=> ADP + (R)-5-Phosphomevalonate (R02245, EC 2.7.1.36). Catalysed by mevalonate kinase: NY10_1275.
Step 5: (R)-5-Phosphomevalonate <=> (R)-5-Diphosphomevalonate. ATP + (R)-5-Phosphomevalonate <=> ADP + (R)-5-Diphosphomevalonate (R03245, EC 2.7.4.2). Catalysed by phosphomevalonate kinase: NY10_1277.
Step 6: (R)-5-Diphosphomevalonate <=> Isopentenyl diphosphate. ATP + (R)-5-Diphosphomevalonate <=> ADP + Orthophosphate + Isopentenyl diphosphate + CO2 (R01121, EC 4.1.1.33). Catalysed by diphosphomevalonate decarboxylase: NY10_1276.
Step 7: Isopentenyl diphosphate <=> Dimethylallyl diphosphate (R01123, EC 5.3.3.2). Catalysed by isopentenyl-diphosphate Delta-isomerase: NY10_1278.

Reaction sequence 8 (genes listed for only part of it):
Step 1: D-Glyceraldehyde 3-phosphate + Pyruvate <=> 1-Deoxy-D-xylulose 5-phosphate. Reaction R05636. No gene is listed for this step.
Step 2: 1-Deoxy-D-xylulose 5-phosphate <=> 2-C-Methyl-D-erythritol 4-phosphate. 2-C-Methyl-D-erythritol 4-phosphate + NADP+ <=> 1-Deoxy-D-xylulose 5-phosphate + NADPH + H+ (R05688, EC 1.1.1.267). Catalysed by 1-deoxy-D-xylulose-5-phosphate reductoisomerase: NY10_534.
Step 3: 2-C-Methyl-D-erythritol 4-phosphate <=> 4-(Cytidine 5'-diphospho)-2-C-methyl-D-erythritol. 2-C-Methyl-D-erythritol 4-phosphate + CTP <=> 4-(Cytidine 5'-diphospho)-2-C-methyl-D-erythritol + Diphosphate (R05633, EC 2.7.7.60). Catalysed by 2-C-methyl-D-erythritol 4-phosphate cytidylyltransferase / 2-C-methyl-D-erythritol 2,4-cyclodiphosphate synthase: NY10_1711.
Step 4: 4-(Cytidine 5'-diphospho)-2-C-methyl-D-erythritol <=> 2-Phospho-4-(cytidine 5'-diphospho)-2-C-methyl-D-erythritol. 4-(Cytidine 5'-diphospho)-2-C-methyl-D-erythritol + ATP <=> 2-Phospho-4-(cytidine 5'-diphospho)-2-C-methyl-D-erythritol + ADP (R05634, EC 2.7.1.148). Catalysed by 4-diphosphocytidyl-2-C-methyl-D-erythritol kinase: NY10_1848.
Step 5: 2-Phospho-4-(cytidine 5'-diphospho)-2-C-methyl-D-erythritol <=> 2-C-Methyl-D-erythritol 2,4-cyclodiphosphate. 2-Phospho-4-(cytidine 5'-diphospho)-2-C-methyl-D-erythritol <=> 2-C-Methyl-D-erythritol 2,4-cyclodiphosphate + CMP (R05637, EC 4.6.1.12). Catalysed by 2-C-methyl-D-erythritol 4-phosphate cytidylyltransferase / 2-C-methyl-D-erythritol 2,4-cyclodiphosphate synthase: NY10_1711.
Step 6: 2-C-Methyl-D-erythritol 2,4-cyclodiphosphate <=> 1-Hydroxy-2-methyl-2-butenyl 4-diphosphate. Reaction R08689 or R10859. No gene is listed for this step.
Step 7: 1-Hydroxy-2-methyl-2-butenyl 4-diphosphate <=> Isopentenyl diphosphate. Reaction R05884. No gene is listed for this step.
Step 8: Isopentenyl diphosphate <=> Dimethylallyl diphosphate. Reaction R01123 (NY10_1278), as in step 7 of reaction sequence 7.

Reaction sequence 9 (genes listed for only part of it):
Step 1: Ammonia <=> L-Glutamine. ATP + L-Glutamate + Ammonia <=> ADP + Orthophosphate + L-Glutamine (R00253, EC 6.3.1.2). Catalysed by glutamine synthetase: NY10_677.
Step 2: L-Glutamine <=> Carbamoyl phosphate. 2 ATP + L-Glutamine + HCO3- + H2O <=> 2 ADP + Orthophosphate + L-Glutamate + Carbamoyl phosphate (R00575, EC 6.3.5.5). Catalysed by carbamoyl-phosphate synthase large subunit: NY10_613; carbamoyl-phosphate synthase small subunit: NY10_612.
Step 3: Carbamoyl phosphate <=> L-Citrulline. Carbamoyl phosphate + L-Ornithine <=> Orthophosphate + L-Citrulline (R01398, EC 2.1.3.3). Catalysed by ornithine carbamoyltransferase: NY10_832.
Step 4: L-Citrulline <=> N-(L-Arginino)succinate. ATP + L-Citrulline + L-Aspartate <=> AMP + Diphosphate + N-(L-Arginino)succinate (R01954, EC 6.3.4.5). Catalysed by argininosuccinate synthase: NY10_548.
Step 5: N-(L-Arginino)succinate <=> L-Arginine. N-(L-Arginino)succinate <=> Fumarate + L-Arginine (R01086, EC 4.3.2.1). Catalysed by argininosuccinate lyase: NY10_549.
Step 6: L-Arginine <=> CO2 + Ammonia. Reaction R13308. No gene is listed for this step.

Reaction sequence 10 (genes listed for only part of it):
Step 1: Chorismate <=> Anthranilate. Reaction R00985 or R00986. No gene is listed for this step.
Step 2: Anthranilate <=> N-(5-Phospho-D-ribosyl)anthranilate. N-(5-Phospho-D-ribosyl)anthranilate + Diphosphate <=> Anthranilate + 5-Phospho-alpha-D-ribose 1-diphosphate (R01073, EC 2.4.2.18). Catalysed by anthranilate phosphoribosyltransferase: NY10_1537.
Step 3: N-(5-Phospho-D-ribosyl)anthranilate <=> 1-(2-Carboxyphenylamino)-1-deoxy-D-ribulose 5-phosphate (R03509, EC 5.3.1.24). Catalysed by phosphoribosylanthranilate isomerase: NY10_1539.
Step 4: 1-(2-Carboxyphenylamino)-1-deoxy-D-ribulose 5-phosphate <=> Indoleglycerol phosphate. 1-(2-Carboxyphenylamino)-1-deoxy-D-ribulose 5-phosphate <=> Indoleglycerol phosphate + CO2 + H2O (R03508, EC 4.1.1.48). Catalysed by indole-3-glycerol phosphate synthase: NY10_1538.
Step 5: Indoleglycerol phosphate <=> L-Tryptophan. L-Serine + Indoleglycerol phosphate <=> L-Tryptophan + D-Glyceraldehyde 3-phosphate + H2O (R02722, EC 4.2.1.20). Catalysed by tryptophan synthase alpha chain: NY10_1541; tryptophan synthase beta chain: NY10_1540.

Reaction sequence 11 (genes listed for only part of it):
Step 1: D-Glucose 1-phosphate <=> ADP-glucose. ATP + D-Glucose 1-phosphate <=> Diphosphate + ADP-glucose (R00948, EC 2.7.7.27). Catalysed by glucose-1-phosphate adenylyltransferase: NY10_1130, NY10_1131.
Step 2: ADP-glucose <=> Amylose. ADP-glucose + Amylose <=> ADP + Amylose (R02421, EC 2.4.1.21). Catalysed by starch synthase: NY10_1129.
Step 3: Amylose <=> Starch (R02110, EC 2.4.1.18). Catalysed by 1,4-alpha-glucan branching enzyme: NY10_1132.
Step 4: Starch <=> Maltodextrin. Reaction R11261. No gene is listed for this step.
Step 5: Maltodextrin <=> 1-alpha-D-[(1->4)-alpha-D-Glucosyl](n-1)-alpha-D-glucopyranoside. Reaction R01824. No gene is listed for this step.
Step 6: 1-alpha-D-[(1->4)-alpha-D-Glucosyl](n-1)-alpha-D-glucopyranoside <=> alpha,alpha-Trehalose. Reaction R11256. No gene is listed for this step.

Further reactions:
- 2,3-Dimethyl-5-phytylquinol <=> gamma-Tocopherol (R07502, EC 5.5.1.24). Catalysed by tocopherol cyclase: NY10_1012.
- 2-Methyl-6-phytylquinol <=> delta-Tocopherol (R07503, EC 5.5.1.24). Catalysed by tocopherol cyclase: NY10_1012.
- 6-Geranylgeranyl-2,3-dimethylbenzene-1,4-diol <=> gamma-Tocotrienol. gamma-Tocotrienol <=> 6-Geranylgeranyl-2,3-dimethylbenzene-1,4-diol (R10624, EC 5.5.1.24). Catalysed by tocopherol cyclase: NY10_1012.
- 6-Geranylgeranyl-2-methylbenzene-1,4-diol <=> delta-Tocotrienol. delta-Tocotrienol <=> 6-Geranylgeranyl-2-methylbenzene-1,4-diol (R10623, EC 5.5.1.24). Catalysed by tocopherol cyclase: NY10_1012.
- (S)-3-Hydroxy-3-methylglutaryl-CoA <=> (R)-Mevalonate. (R)-Mevalonate + CoA + 2 NAD+ <=> (S)-3-Hydroxy-3-methylglutaryl-CoA + 2 NADH + 2 H+ (R02081, EC 1.1.1.88). Catalysed by hydroxymethylglutaryl-CoA reductase: NY10_1147.
- 3-Methyl-2-oxobutanoic acid <=> L-Valine. L-Valine + 2-Oxoglutarate <=> 3-Methyl-2-oxobutanoic acid + L-Glutamate (R01214, EC 2.6.1.42). Catalysed by branched-chain amino acid aminotransferase: NY10_1372, NY10_1675.
- (S)-3-Methyl-2-oxopentanoic acid <=> L-Isoleucine. L-Isoleucine + 2-Oxoglutarate <=> (S)-3-Methyl-2-oxopentanoic acid + L-Glutamate (R02199, EC 2.6.1.42). Catalysed by branched-chain amino acid aminotransferase: NY10_1372, NY10_1675.
- L-Histidinol phosphate <=> L-Histidinol. L-Histidinol phosphate + H2O <=> L-Histidinol + Orthophosphate (R03013, EC 3.1.3.15). Catalysed by histidinol-phosphatase (PHP family): NY10_1380, NY10_1591, NY10_881.
- Protoporphyrinogen IX <=> Protoporphyrin. Protoporphyrinogen IX + 3 Oxygen <=> Protoporphyrin + 3 Hydrogen peroxide (R03222, EC 1.3.3.4). Catalysed by protoporphyrinogen/coproporphyrinogen III oxidase: NY10_2445.
- Hydrogen peroxide <=> Oxygen. 2 Hydrogen peroxide <=> Oxygen + 2 H2O (R00009, EC 1.11.1.6). Catalysed by catalase: NY10_1623.
- Glycine <=> L-Serine. 5,10-Methylenetetrahydrofolate + Glycine + H2O <=> Tetrahydrofolate + L-Serine (R00945, EC 2.1.2.1). Catalysed by glycine hydroxymethyltransferase: NY10_1087.
- Glycine <=> Ammonia. Glycine + Tetrahydrofolate + NAD+ <=> 5,10-Methylenetetrahydrofolate + Ammonia + CO2 + NADH + H+ (R01221, EC 1.4.1.27). Catalysed by glycine cleavage system P protein (glycine dehydrogenase) subunit 1: NY10_1164; glycine cleavage system P protein (glycine dehydrogenase) subunit 2: NY10_1163; dihydrolipoyl dehydrogenase: NY10_1475, NY10_265, NY10_767; glycine cleavage system T protein (aminomethyltransferase): NY10_1166; glycine cleavage system H protein: NY10_1165, NY10_2199.
- 1,4-Dihydroxy-2-naphthoate + all-trans-Polyprenyl diphosphate <=> Demethylmenaquinol. all-trans-Polyprenyl diphosphate + 1,4-Dihydroxy-2-naphthoate <=> Demethylmenaquinol + Diphosphate + CO2 (R10757, EC 2.5.1.74). Catalysed by 1,4-dihydroxy-2-naphthoate polyprenyltransferase: NY10_1813, NY10_1919, NY10_1963.
- D-Fructose 6-phosphate <=> D-Mannose 6-phosphate. D-Mannose 6-phosphate <=> D-Fructose 6-phosphate (R00772, EC 5.3.1.8). Catalysed by mannose-6-phosphate isomerase: NY10_1095.
- Anthraniloyl-CoA <=> 2-Methylquinolin-4-ol. Anthraniloyl-CoA + 2 Malonyl-CoA <=> 2-Methylquinolin-4-ol + 3 CO2 + 3 CoA (R12049, EC 2.3.1.-). Catalysed by acyl carrier protein: NY10_334, NY10_472.
- Indoleglycerol phosphate <=> Indole. Indoleglycerol phosphate <=> Indole + D-Glyceraldehyde 3-phosphate (R02340, EC 4.2.1.20). Catalysed by tryptophan synthase alpha chain: NY10_1541; tryptophan synthase beta chain: NY10_1540.
- L-Methionine <=> S-Adenosyl-L-methionine. Orthophosphate + Diphosphate + S-Adenosyl-L-methionine <=> ATP + L-Methionine + H2O (R00177, EC 2.5.1.6). Catalysed by S-adenosylmethionine synthetase: NY10_2272.
- 2-Dehydropantoate <=> (R)-Pantoate. (R)-Pantoate + NADP+ <=> 2-Dehydropantoate + NADPH + H+ (R02472, EC 1.1.1.169). Catalysed by 2-dehydropantoate 2-reductase: NY10_1495.
- Chorismate <=> Prephenate (R01715, EC 5.4.99.5). Catalysed by chorismate mutase / prephenate dehydratase: NY10_504.
- Prephenate <=> Phenylpyruvate. Prephenate <=> Phenylpyruvate + H2O + CO2 (R01373, EC 4.2.1.51). Catalysed by chorismate mutase / prephenate dehydratase: NY10_504.
- L-Arogenate <=> L-Phenylalanine. L-Arogenate <=> L-Phenylalanine + H2O + CO2 (R00691, EC 4.2.1.51). Catalysed by chorismate mutase / prephenate dehydratase: NY10_504.
- trans,trans-Farnesyl diphosphate <=> di-trans,poly-cis-Undecaprenyl diphosphate. trans,trans-Farnesyl diphosphate + 8 Isopentenyl diphosphate <=> di-trans,poly-cis-Undecaprenyl diphosphate + 8 Diphosphate (R06447, EC 2.5.1.31). Catalysed by undecaprenyl diphosphate synthase: NY10_532.
- Acyl-carrier protein + Malonyl-CoA <=> Malonyl-[acyl-carrier protein]. Malonyl-CoA + Acyl-carrier protein <=> CoA + Malonyl-[acyl-carrier protein] (R01626, EC 2.3.1.39). Catalysed by [acyl-carrier-protein] S-malonyltransferase: NY10_474.

Name of this pathway: Biosynthesis of secondary metabolites - Carnobacterium antarcticum
KEGG pathway carc01110
Class: Pathway map
